Microbial metabolism in diverse environments - Xiphias gladius (swordfish) (part 1 of 2)
KEGG pathway xgl01120
Organism: Xiphias gladius (swordfish) (Eukaryotes > Animals > Fishes > other Teleostei)
Projected from a reference pathway through KEGG orthologs, so not all of it need apply to this organism.
Class: Pathway map

## Pentose phosphate pathway (Pentose phosphate cycle) (module M00004, complete in this genome)
1. beta-D-Glucose 6-phosphate <=> D-Glucono-1,5-lactone 6-phosphate. beta-D-Glucose 6-phosphate + NADP+ <=> D-Glucono-1,5-lactone 6-phosphate + NADPH + H+ (R02736, EC 1.1.1.363, 1.1.1.49). Catalysed by glucose-6-phosphate 1-dehydrogenase: 120803343, g6pd (120804215). Alternatively: beta-D-Glucose 6-phosphate + NAD+ <=> D-Glucono-1,5-lactone 6-phosphate + NADH + H+ (R10907, EC 1.1.1.363). Catalysed by glucose-6-phosphate 1-dehydrogenase: 120803343, g6pd.
2. D-Glucono-1,5-lactone 6-phosphate <=> 6-Phospho-D-gluconate. D-Glucono-1,5-lactone 6-phosphate + H2O <=> 6-Phospho-D-gluconate (R02035, EC 3.1.1.31). Catalysed by 6-phosphogluconolactonase: pgls (120807142).
3. 6-Phospho-D-gluconate <=> D-Ribulose 5-phosphate. 6-Phospho-D-gluconate + NADP+ <=> D-Ribulose 5-phosphate + CO2 + NADPH + H+ (R01528, EC 1.1.1.44). Catalysed by 6-phosphogluconate dehydrogenase: pgd (120803684). Alternatively: 6-Phospho-D-gluconate + NAD+ <=> D-Ribulose 5-phosphate + CO2 + NADH + H+ (R10221, EC 1.1.1.343). Catalysed by 6-phosphogluconate dehydrogenase: pgd.
4. D-Ribulose 5-phosphate <=> D-Xylulose 5-phosphate (R01529, EC 5.1.3.1). Catalysed by ribulose-phosphate 3-epimerase: rpe (120801088).
5. From the product of step 3: D-Ribulose 5-phosphate <=> D-Ribose 5-phosphate. D-Ribose 5-phosphate <=> D-Ribulose 5-phosphate (R01056, EC 5.3.1.6). Catalysed by ribose 5-phosphate isomerase A: rpia (120795938).
6. D-Ribose 5-phosphate + D-Xylulose 5-phosphate <=> Sedoheptulose 7-phosphate + D-Glyceraldehyde 3-phosphate. Sedoheptulose 7-phosphate + D-Glyceraldehyde 3-phosphate <=> D-Ribose 5-phosphate + D-Xylulose 5-phosphate (R01641, EC 2.2.1.1). Catalysed by transketolase: tkta (120783035), tktb (120803460), 120803987.
7. Sedoheptulose 7-phosphate + D-Glyceraldehyde 3-phosphate <=> D-Erythrose 4-phosphate + D-Fructose 6-phosphate (R08575, EC 2.2.1.2). Catalysed by transaldolase: taldo1 (120795738).
8. D-Erythrose 4-phosphate + D-Xylulose 5-phosphate <=> D-Fructose 6-phosphate + D-Glyceraldehyde 3-phosphate. D-Fructose 6-phosphate + D-Glyceraldehyde 3-phosphate <=> D-Erythrose 4-phosphate + D-Xylulose 5-phosphate (R01067, EC 2.2.1.1). Catalysed by transketolase: tkta, tktb, 120803987.
9. D-Fructose 6-phosphate <=> alpha-D-Glucose 6-phosphate. alpha-D-Glucose 6-phosphate <=> D-Fructose 6-phosphate (R13199, EC 5.3.1.9). Catalysed by glucose-6-phosphate isomerase: gpia (120792727), gpib (120796098).
10. alpha-D-Glucose 6-phosphate <=> beta-D-Glucose 6-phosphate (R02739, EC 5.3.1.9). Catalysed by glucose-6-phosphate isomerase: gpia, gpib.

## Reductive pentose phosphate cycle (Calvin cycle) (module M00165, partly present)
1. CO2 + D-Ribulose 1,5-bisphosphate <=> 3-Phospho-D-glycerate. Reaction R00024. No gene is listed for this step.
2. 3-Phospho-D-glycerate <=> 3-Phospho-D-glyceroyl phosphate. ATP + 3-Phospho-D-glycerate <=> ADP + 3-Phospho-D-glyceroyl phosphate (R01512, EC 2.7.2.3). Catalysed by phosphoglycerate kinase: pgk1 (120802822).
3. 3-Phospho-D-glyceroyl phosphate <=> D-Glyceraldehyde 3-phosphate. D-Glyceraldehyde 3-phosphate + Orthophosphate + NAD+ <=> 3-Phospho-D-glyceroyl phosphate + NADH + H+ (R01061, EC 1.2.1.12). Catalysed by glyceraldehyde 3-phosphate dehydrogenase (phosphorylating): gapdh (120784111), 120786240.
4. D-Glyceraldehyde 3-phosphate <=> Glycerone phosphate (R01015, EC 5.3.1.1). Catalysed by triosephosphate isomerase (TIM): tpi1b (120784122), tpi1a (120786792).
5. D-Glyceraldehyde 3-phosphate + Glycerone phosphate <=> D-Fructose 1,6-bisphosphate. D-Fructose 1,6-bisphosphate <=> Glycerone phosphate + D-Glyceraldehyde 3-phosphate (R01068, EC 4.1.2.13). Catalysed by fructose-bisphosphate aldolase, class I: aldob (120784986), aldoca (120791955), aldoab (120794892), aldocb (120802339).
6. D-Fructose 1,6-bisphosphate <=> D-Fructose 6-phosphate. D-Fructose 1,6-bisphosphate + H2O <=> D-Fructose 6-phosphate + Orthophosphate (R00762, EC 3.1.3.11). Catalysed by fructose-1,6-bisphosphatase I: 120804708, fbp2 (120805339), fbp1b (120806119).
7. D-Fructose 6-phosphate + D-Glyceraldehyde 3-phosphate <=> D-Erythrose 4-phosphate + D-Xylulose 5-phosphate. Reaction R01067 (tkta, tktb, 120803987), as in step 8 of module M00004.
8. D-Erythrose 4-phosphate + Glycerone phosphate <=> Sedoheptulose 1,7-bisphosphate. Sedoheptulose 1,7-bisphosphate <=> Glycerone phosphate + D-Erythrose 4-phosphate (R01829, EC 4.1.2.13). Catalysed by fructose-bisphosphate aldolase, class I: aldob, aldoca, aldoab, aldocb.
9. From the product of step 7: D-Erythrose 4-phosphate + D-Fructose 6-phosphate <=> Sedoheptulose 7-phosphate + D-Glyceraldehyde 3-phosphate. Reaction R08575 (taldo1), as in step 7 of module M00004.
10. From the product of step 8: Sedoheptulose 1,7-bisphosphate <=> Sedoheptulose 7-phosphate. Reaction R01845. No gene is listed for this step.
11. Sedoheptulose 7-phosphate + D-Glyceraldehyde 3-phosphate <=> D-Ribose 5-phosphate + D-Xylulose 5-phosphate. Reaction R01641 (tkta, tktb, 120803987), as in step 6 of module M00004.
12. D-Ribose 5-phosphate <=> D-Ribulose 5-phosphate. Reaction R01056 (rpia), as in step 5 of module M00004.
13. From the product of step 11: D-Xylulose 5-phosphate <=> D-Ribulose 5-phosphate. Reaction R01529 (rpe), as in step 4 of module M00004.
14. D-Ribulose 5-phosphate <=> D-Ribulose 1,5-bisphosphate. Reaction R01523. No gene is listed for this step.

## Further reactions
Acetyl-CoA <=> Malonyl-CoA. ATP + Acetyl-CoA + HCO3- <=> ADP + Orthophosphate + Malonyl-CoA (R00742, EC 6.4.1.2). Catalysed by acetyl-CoA carboxylase / biotin carboxylase 2: acacb (120805566); acetyl-CoA carboxylase / biotin carboxylase 1: acaca (120803001).
3-Hydroxypropionyl-CoA <=> Propenoyl-CoA. 3-Hydroxypropionyl-CoA <=> Propenoyl-CoA + H2O (R03045, EC 4.2.1.17). Catalysed by enoyl-CoA hydratase: echs1 (120796081); enoyl-CoA hydratase / 3-hydroxyacyl-CoA dehydrogenase / 3,2-trans-enoyl-CoA isomerase: ehhadh (120802001); enoyl-CoA hydratase / long-chain 3-hydroxyacyl-CoA dehydrogenase: hadhab (120795237).
Propanoyl-CoA <=> (S)-Methylmalonyl-CoA. ATP + Propanoyl-CoA + HCO3- <=> ADP + Orthophosphate + (S)-Methylmalonyl-CoA (R01859, EC 6.4.1.3). Catalysed by propionyl-CoA carboxylase alpha subunit: pcca (120796460); propionyl-CoA carboxylase beta subunit: pccb (120795060).
(S)-Methylmalonyl-CoA <=> (R)-Methylmalonyl-CoA. (R)-Methylmalonyl-CoA <=> (S)-Methylmalonyl-CoA (R02765, EC 5.1.99.1). Catalysed by methylmalonyl-CoA/ethylmalonyl-CoA epimerase: mcee (120793166).
(R)-Methylmalonyl-CoA <=> Succinyl-CoA (R00833, EC 5.4.99.2). Catalysed by methylmalonyl-CoA mutase: mut (120788928).
Succinate <=> Fumarate. Quinone + Succinate <=> Hydroquinone + Fumarate (R02164, EC 1.3.5.1). Catalysed by succinate dehydrogenase (ubiquinone) flavoprotein subunit: sdha (120784227); succinate dehydrogenase (ubiquinone) iron-sulfur subunit: 120803682, sdhb (120806963); succinate dehydrogenase (ubiquinone) cytochrome b560 subunit: sdhc (120799090); succinate dehydrogenase (ubiquinone) membrane anchor subunit: sdhdb (120791639).
Fumarate <=> (S)-Malate. (S)-Malate <=> Fumarate + H2O (R01082, EC 4.2.1.2). Catalysed by fumarate hydratase, class II: fh (120790610).
Crotonoyl-CoA <=> (S)-3-Hydroxybutanoyl-CoA. (S)-3-Hydroxybutanoyl-CoA <=> Crotonoyl-CoA + H2O (R03026, EC 4.2.1.17). Catalysed by enoyl-CoA hydratase: echs1; enoyl-CoA hydratase / 3-hydroxyacyl-CoA dehydrogenase / 3,2-trans-enoyl-CoA isomerase: ehhadh; enoyl-CoA hydratase / long-chain 3-hydroxyacyl-CoA dehydrogenase: hadhab.
(S)-3-Hydroxybutanoyl-CoA <=> Acetoacetyl-CoA. (S)-3-Hydroxybutanoyl-CoA + NAD+ <=> Acetoacetyl-CoA + NADH + H+ (R01975, EC 1.1.1.35). Catalysed by 3-hydroxyacyl-CoA dehydrogenase: hadh (120800218); enoyl-CoA hydratase / 3-hydroxyacyl-CoA dehydrogenase / 3,2-trans-enoyl-CoA isomerase: ehhadh.
Acetoacetyl-CoA <=> Acetyl-CoA. 2 Acetyl-CoA <=> CoA + Acetoacetyl-CoA (R00238, EC 2.3.1.9). Catalysed by acetyl-CoA C-acetyltransferase: acat2 (120789026), acat1 (120802394).
Pyruvate <=> Oxaloacetate. ATP + Pyruvate + HCO3- <=> ADP + Orthophosphate + Oxaloacetate (R00344, EC 6.4.1.1). Catalysed by pyruvate carboxylase: 120797585.
Oxaloacetate <=> (S)-Malate. (S)-Malate + NAD+ <=> Oxaloacetate + NADH + H+ (R00342, EC 1.1.1.37). Catalysed by malate dehydrogenase: mdh1ab (120796014), 120800474; malate dehydrogenase: mdh2 (120784038).
2-Oxoglutarate <=> Isocitrate. Isocitrate + NADP+ <=> 2-Oxoglutarate + CO2 + NADPH + H+ (R00267, EC 1.1.1.42). Catalysed by isocitrate dehydrogenase: 120791081, idh2 (120793778), idh1 (120801449).
Isocitrate <=> cis-Aconitate. Isocitrate <=> cis-Aconitate + H2O (R01900, EC 4.2.1.3). Catalysed by aconitate hydratase: 120784929, aco2 (120794291), aco1 (120797394).
cis-Aconitate <=> Citrate. Citrate <=> cis-Aconitate + H2O (R01325, EC 4.2.1.3). Catalysed by aconitate hydratase: 120784929, aco2, aco1.
Citrate <=> Acetyl-CoA. ATP + Citrate + CoA <=> ADP + Orthophosphate + Acetyl-CoA + Oxaloacetate (R00352, EC 2.3.3.8). Catalysed by ATP citrate (pro-S)-lyase: aclya (120787218), aclyb (120794225).
(2S)-Ethylmalonyl-CoA <=> (2R)-Ethylmalonyl-CoA (R09979, EC 5.1.99.1). Catalysed by methylmalonyl-CoA/ethylmalonyl-CoA epimerase: mcee.
Oxaloacetate + Acetyl-CoA <=> Citrate. Citrate + CoA <=> Acetyl-CoA + H2O + Oxaloacetate (R00351, EC 2.3.3.1). Catalysed by citrate synthase: cs (120803952).
Isocitrate <=> Oxalosuccinate. Isocitrate + NADP+ <=> Oxalosuccinate + NADPH + H+ (R01899, EC 1.1.1.42). Catalysed by isocitrate dehydrogenase: 120791081, idh2, idh1.
Oxalosuccinate <=> 2-Oxoglutarate. Oxalosuccinate <=> 2-Oxoglutarate + CO2 (R00268, EC 1.1.1.42). Catalysed by isocitrate dehydrogenase: 120791081, idh2, idh1.
2-Oxoglutarate <=> L-Glutamate. L-Glutamate + NADP+ + H2O <=> 2-Oxoglutarate + Ammonia + NADPH + H+ (R00248, EC 1.4.1.3). Catalysed by glutamate dehydrogenase (NAD(P)+): glud1b (120794184), 120796284.
Glutaryl-CoA <=> Crotonoyl-CoA. Glutaryl-CoA + Electron-transferring flavoprotein <=> Crotonoyl-CoA + Reduced electron-transferring flavoprotein + CO2 (R02488, EC 1.3.8.6). Catalysed by glutaryl-CoA dehydrogenase: 120788395, gcdha (120800964).
L-2-Aminoadipate <=> 2-Oxoadipate. L-2-Aminoadipate + 2-Oxoglutarate <=> 2-Oxoadipate + L-Glutamate (R01939, EC 2.6.1.39). Catalysed by kynurenine/2-aminoadipate aminotransferase: aadat (120797772).
Glycine <=> L-Serine. 5,10-Methylenetetrahydrofolate + Glycine + H2O <=> Tetrahydrofolate + L-Serine (R00945, EC 2.1.2.1). Catalysed by glycine hydroxymethyltransferase: shmt2 (120783098), shmt1 (120788307), 120804294.
L-Serine <=> Hydroxypyruvate. L-Serine + Glyoxylate <=> Hydroxypyruvate + Glycine (R00588, EC 2.6.1.45). Catalysed by alanine-glyoxylate transaminase / serine-glyoxylate transaminase / serine-pyruvate transaminase: agxta (120791256), agxtb (120799503).
Hydroxypyruvate <=> D-Glycerate. D-Glycerate + NAD+ <=> Hydroxypyruvate + NADH + H+ (R01388, EC 1.1.1.81). Catalysed by glyoxylate/hydroxypyruvate reductase: grhpra (120784904), grhprb (120799850).
D-Glycerate <=> 2-Phospho-D-glycerate. D-Glycerate + ATP <=> 2-Phospho-D-glycerate + ADP (R08572, EC 2.7.1.165). Catalysed by glycerate 2-kinase: glyctk (120807123).
2-Phospho-D-glycerate <=> Phosphoenolpyruvate. 2-Phospho-D-glycerate <=> Phosphoenolpyruvate + H2O (R00658, EC 4.2.1.11). Catalysed by enolase 1/2/3: eno1b (120783406), 120784103, 120786334, eno3 (120797267), eno1a (120803828).
5-Carboxy-2-pentenoyl-CoA <=> (3S)-3-Hydroxyadipyl-CoA. 5-Carboxy-2-pentenoyl-CoA + H2O <=> (3S)-3-Hydroxyadipyl-CoA (R06942, EC 4.2.1.17). Catalysed by enoyl-CoA hydratase: echs1; enoyl-CoA hydratase / 3-hydroxyacyl-CoA dehydrogenase / 3,2-trans-enoyl-CoA isomerase: ehhadh; enoyl-CoA hydratase / long-chain 3-hydroxyacyl-CoA dehydrogenase: hadhab.
(3S)-3-Hydroxyadipyl-CoA <=> 3-Oxoadipyl-CoA. (3S)-3-Hydroxyadipyl-CoA + NAD+ <=> 3-Oxoadipyl-CoA + NADH + H+ (R06941, EC 1.1.1.35). Catalysed by 3-hydroxyacyl-CoA dehydrogenase: hadh; enoyl-CoA hydratase / 3-hydroxyacyl-CoA dehydrogenase / 3,2-trans-enoyl-CoA isomerase: ehhadh.
Oxaloacetate <=> L-Aspartate. L-Aspartate + 2-Oxoglutarate <=> Oxaloacetate + L-Glutamate (R00355, EC 2.6.1.1). Catalysed by aspartate aminotransferase, cytoplasmic: got1 (120796870), 120800162, got1l1 (120804963); aspartate aminotransferase, mitochondrial: got2b (120792123).
Pyruvate <=> L-Alanine. L-Alanine + 2-Oxoglutarate <=> Pyruvate + L-Glutamate (R00258, EC 2.6.1.2). Catalysed by alanine transaminase: si:ch211-217a12.1 (120789793), 120790679, gpt (120798706), 120798962.
Acetate <=> Acetyl-CoA. ATP + Acetate + CoA <=> AMP + Diphosphate + Acetyl-CoA (R00235, EC 6.2.1.1). Catalysed by acetyl-CoA synthetase: 120788778, acss1 (120796268), acss2l (120799111), acss2 (120803382).
Formate + Tetrahydrofolate <=> 10-Formyltetrahydrofolate. Tetrahydrofolate + Formate + ATP <=> ADP + Orthophosphate + 10-Formyltetrahydrofolate (R00943, EC 6.3.4.3). Catalysed by methylenetetrahydrofolate dehydrogenase (NADP+) / methenyltetrahydrofolate cyclohydrolase / formyltetrahydrofolate synthetase: mthfd1b (120795619).
10-Formyltetrahydrofolate <=> 5,10-Methenyltetrahydrofolate. 5,10-Methenyltetrahydrofolate + H2O <=> 10-Formyltetrahydrofolate + H+ (R01655, EC 3.5.4.9). Catalysed by methylenetetrahydrofolate dehydrogenase (NADP+) / methenyltetrahydrofolate cyclohydrolase / formyltetrahydrofolate synthetase: mthfd1b.
5,10-Methenyltetrahydrofolate <=> 5,10-Methylenetetrahydrofolate. 5,10-Methylenetetrahydrofolate + NADP+ <=> 5,10-Methenyltetrahydrofolate + NADPH (R01220, EC 1.5.1.5). Catalysed by methylenetetrahydrofolate dehydrogenase (NADP+) / methenyltetrahydrofolate cyclohydrolase / formyltetrahydrofolate synthetase: mthfd1b.
(2R)-3-Sulfolactate <=> 3-Sulfopyruvate. (2R)-3-Sulfolactate + NAD+ <=> 3-Sulfopyruvate + NADH + H+ (R07136, EC 1.1.1.37). Catalysed by malate dehydrogenase: mdh1ab, 120800474; malate dehydrogenase: mdh2.
3-Oxopropanoate <=> Acetyl-CoA. 3-Oxopropanoate + CoA + NAD+ <=> Acetyl-CoA + CO2 + NADH + H+ (R00705, EC 1.2.1.18, 1.2.1.27). Catalysed by malonate-semialdehyde dehydrogenase (acetylating) / methylmalonate-semialdehyde dehydrogenase: 120789244, aldh6a1 (120795138).
3-Oxopropanoate <=> Acetyl-CoA. 3-Oxopropanoate + CoA + NADP+ <=> Acetyl-CoA + CO2 + NADPH + H+ (R00706, EC 1.2.1.18). Catalysed by malonate-semialdehyde dehydrogenase (acetylating) / methylmalonate-semialdehyde dehydrogenase: 120789244, aldh6a1.
Glycerone <=> Glycerone phosphate. ATP + Glycerone <=> ADP + Glycerone phosphate (R01011, EC 2.7.1.29). Catalysed by triose/dihydroxyacetone kinase / FAD-AMP lyase (cyclizing): tkfc (120797148).
D-Fructose 6-phosphate <=> D-Fructose 1,6-bisphosphate. ATP + D-Fructose 6-phosphate <=> ADP + D-Fructose 1,6-bisphosphate (R00756, EC 2.7.1.11). Catalysed by 6-phosphofructokinase 1: pfkmb (120783293), pfkpa (120789664), 120798827, pfkla (120801128), pfkma (120803764).
(S)-Malate <=> Pyruvate + CO2. (S)-Malate + NADP+ <=> Pyruvate + CO2 + NADPH + H+ (R00216, EC 1.1.1.40). Catalysed by malate dehydrogenase (oxaloacetate-decarboxylating)(NADP+): me1 (120784625), me3 (120801536).
Sulfate <=> Adenylyl sulfate. ATP + Sulfate <=> Diphosphate + Adenylyl sulfate (R00529, EC 2.7.7.4). Catalysed by 3'-phosphoadenosine 5'-phosphosulfate synthase: 120796965, papss1 (120800754).
Adenylyl sulfate <=> 3'-Phosphoadenylyl sulfate. ATP + Adenylyl sulfate <=> ADP + 3'-Phosphoadenylyl sulfate (R00509, EC 2.7.1.25). Catalysed by 3'-phosphoadenosine 5'-phosphosulfate synthase: 120796965, papss1.
Acetaldehyde <=> Acetate. Acetaldehyde + NAD+ + H2O <=> Acetate + NADH + H+ (R00710, EC 1.2.1.3). Catalysed by aldehyde dehydrogenase (NAD+): 120783888, aldh16a1 (120788374), 120792071, aldh3a2b (120802386); aldehyde dehydrogenase family 9 member A1: aldh9a1a.1 (120790502), aldh9a1b (120799386); aldehyde dehydrogenase family 7 member A1: aldh7a1 (120790806).
Acetaldehyde <=> Acetate. Acetaldehyde + NADP+ + H2O <=> Acetate + NADPH + H+ (R00711, EC 1.2.1.5). Catalysed by aldehyde dehydrogenase (NAD(P)+): aldh3b1 (120787923), aldh3b4 (120805661).
Ethylene oxide <=> Ethylene glycol. Ethylene oxide + H2O <=> Ethylene glycol (R05842, EC 3.3.2.10). Catalysed by soluble epoxide hydrolase / lipid-phosphate phosphatase: ephx2 (120798362).
Glycolate <=> Glyoxylate. Glycolate + NADP+ <=> Glyoxylate + NADPH + H+ (R00465, EC 1.1.1.79). Catalysed by glyoxylate/hydroxypyruvate reductase: grhpra, grhprb.
Glycolate <=> Glyoxylate. Glycolate + Oxygen <=> Glyoxylate + Hydrogen peroxide (R00475, EC 1.1.3.15). Catalysed by (S)-2-hydroxy-acid oxidase: hao1 (120783435), hao2 (120801739).
Succinate <=> Succinyl-CoA. ITP + Succinate + CoA <=> IDP + Orthophosphate + Succinyl-CoA (R00727, EC 6.2.1.4). Catalysed by succinyl-CoA synthetase alpha subunit: suclg1 (120800246); succinyl-CoA synthetase beta subunit: suclg2 (120783074), sucla2 (120801836).
Fumarate + Acetoacetate <=> 4-Fumarylacetoacetate. Acetoacetate + Fumarate <=> 4-Fumarylacetoacetate + H2O (R01364, EC 3.7.1.2). Catalysed by fumarylacetoacetase: fah (120786426).
Pyruvate <=> Phosphoenolpyruvate. ATP + Pyruvate <=> ADP + Phosphoenolpyruvate (R00200, EC 2.7.1.40). Catalysed by pyruvate kinase: pklr (120784763), 120793800, pkma (120794801).
Pyruvate <=> Acetyl-CoA. Pyruvate + CoA + NAD+ <=> Acetyl-CoA + CO2 + NADH + H+ (R00209, EC 1.2.1.104). Catalysed by pyruvate dehydrogenase E1 component subunit alpha: pdha1b (120789784), pdha1a (120802082); pyruvate dehydrogenase E1 component subunit beta: pdhb (120783453); dihydrolipoyl dehydrogenase: dldh (120793424); pyruvate dehydrogenase E2 component (dihydrolipoyllysine-residue acetyltransferase): dlat (120802694).
Succinate semialdehyde <=> Succinate. Succinate semialdehyde + NAD+ + H2O <=> Succinate + NADH + H+ (R00713, EC 1.2.1.24). Catalysed by succinate-semialdehyde dehydrogenase: aldh5a1 (120784709).
Oxaloacetate <=> Phosphoenolpyruvate. GTP + Oxaloacetate <=> GDP + Phosphoenolpyruvate + CO2 (R00431, EC 4.1.1.32). Catalysed by phosphoenolpyruvate carboxykinase (GTP): pck2 (120789787), pck1 (120806935).
Oxaloacetate <=> Phosphoenolpyruvate. ITP + Oxaloacetate <=> IDP + Phosphoenolpyruvate + CO2 (R00726, EC 4.1.1.32). Catalysed by phosphoenolpyruvate carboxykinase (GTP): pck2, pck1.
L-Glutamate <=> 2-Oxoglutarate. L-Glutamate + NAD+ + H2O <=> 2-Oxoglutarate + Ammonia + NADH + H+ (R00243, EC 1.4.1.3). Catalysed by glutamate dehydrogenase (NAD(P)+): glud1b, 120796284.
